One subsystem of Generated by homology with MetaCyc database (JunGeng/Microbiota-D3), a genome-scale metabolic model of Dorea longicatena DSM 13814: 4 reactions and 4 genes.

reaction | equation | compartment | EC | gene rule | PMID
pyrroline-5-carboxylate reductase;PCA reductase | (S)-1-pyrroline-5-carboxylate + NADH-P-OR-NOP + 2 H+ -> NAD(P)+ + L-proline | system | 1.5.1.2 | proC | -
proline racemase | L-proline <-> D-proline | system | 5.1.1.4 | NQ508_RS02265 | -
D-proline reductase | D-proline + Reduced-PrdC-Proteins -> 5-aminopentanoate + Oxidized-PrdC-Proteins | system | 1.21.4.1 | WP_080543137.1 | -
ornithine aminotransferase;ornithine delta-transaminase;ornithine delta-aminotransferase;ornithine-delta-aminotransferase | 2-oxoglutarate + L-ornithine <-> L-glutamate + L-glutamate-5-semialdehyde | system | 2.6.1.13 | NQ508_RS07500 | -

Subsystem: L-ornithine degradation II (Stickland reaction)